Cardiolipin Biosynthesis CL(22:5(4Z,7Z,10Z,13Z,16Z)/16:0/20:4(5Z,8Z,11Z,14Z)/22:5(4Z,7Z,10Z,13Z,16Z)) (SMP0683310)

Organism: Rattus norvegicus
Category: Metabolite Pathway / Metabolic

Summary:
Cardiolipin (CL) is an important component of the inner mitochondrial membrane where it constitutes about 20% of the total lipid composition. It is essential for the optimal function of numerous enzymes that are involved in mitochondrial energy metabolism (Wikipedia). Cardiolipin biosynthesis occurs mainly in the mitochondria, but there also exists an alternative synthesis route for CDP-diacylglycerol that takes place in the endoplasmic reticulum. This second route may supplement this pathway. All membrane-localized enzymes are coloured dark green in the image. First, dihydroxyacetone phosphate (or glycerone phosphate) from glycolysis is used by the cytosolic enzyme glycerol-3-phosphate dehydrogenase [NAD(+)] to synthesize sn-glycerol 3-phosphate. Second, the mitochondrial outer membrane enzyme glycerol-3-phosphate acyltransferase esterifies an acyl-group to the sn-1 position of sn-glycerol 3-phosphate to form 1-acyl-sn-glycerol 3-phosphate (lysophosphatidic acid or LPA). Third, the enzyme 1-acyl-sn-glycerol-3-phosphate acyltransferase converts LPA into phosphatidic acid (PA or 1,2-diacyl-sn-glycerol 3-phosphate) by esterifying an acyl-group to the sn-2 position of the glycerol backbone. PA is then transferred to the inner mitochondrial membrane to continue cardiolipin synthesis. Fourth, magnesium-dependent phosphatidate cytidylyltransferase catalyzes the conversion of PA into CDP-diacylglycerol. Fifth, CDP-diacylglycerol--glycerol-3-phosphate 3-phosphatidyltransferase synthesizes phosphatidylglycerophosphate (PGP). Sixth, phosphatidylglycerophosphatase and protein-tyrosine phosphatase dephosphorylates PGP to form phosphatidylglycerol (PG). Last, cardiolipin synthase catalyzes the synthesis of cardiolipin by transferring a phosphatidyl group from a second CDP-diacylglycerol to PG. It requires a divalent metal cation cofactor.

References:
PMID 15057822, PMID 22673903, PMID 15489334, PMID 15632090